A KEGG organism pathway
Organism: Pseudogemmobacter blasticus (Prokaryotes > Bacteria > Alphaproteobacteria > Pseudogemmobacter) (part 2 of 8)
The steps and any description are KEGG's general ones. This genome's genes are matched to them by orthology.

Reaction sequence 8:
Step 9: meso-2,6-Diaminoheptanedioate <=> L-Lysine. meso-2,6-Diaminoheptanedioate <=> L-Lysine + CO2 (R00451, EC 4.1.1.20). Catalysed by diaminopimelate decarboxylase: B6K69_09685, B6K69_11170.

Reaction sequence 9:
Step 1: Cob(II)yrinate a,c diamide <=> Adenosyl cobyrinate a,c diamide. 2 ATP + 2 Cob(II)yrinate a,c diamide + [Reduced NADPH---hemoprotein reductase] <=> 2 Triphosphate + 2 Adenosyl cobyrinate a,c diamide + [Oxidized NADPH---hemoprotein reductase] (R12184, EC 2.5.1.17). Catalysed by cob(I)alamin adenosyltransferase: B6K69_12825; cob(I)alamin adenosyltransferase: B6K69_04455.
Step 2: Adenosyl cobyrinate a,c diamide <=> Adenosyl cobyrinate hexaamide. Adenosyl cobyrinate a,c diamide + 4 L-Glutamine + 4 ATP + 4 H2O <=> Adenosyl cobyrinate hexaamide + 4 L-Glutamate + 4 Orthophosphate + 4 ADP (R05225, EC 6.3.5.10). Catalysed by adenosylcobyric acid synthase: B6K69_04460, B6K69_12305, B6K69_12310.
Step 3: Adenosyl cobyrinate hexaamide <=> Adenosyl cobinamide. ATP + Adenosyl cobyrinate hexaamide + (R)-1-Aminopropan-2-ol <=> ADP + Orthophosphate + Adenosyl cobinamide (R07302, EC 6.3.1.10). Catalysed by cobalamin biosynthesis protein CobC: B6K69_04470; adenosylcobinamide-phosphate synthase: B6K69_12580.
Step 4: Adenosyl cobinamide <=> Adenosyl cobinamide phosphate. Adenosyl cobinamide + ATP <=> Adenosyl cobinamide phosphate + ADP (R05221, EC 2.7.1.156). Catalysed by adenosylcobinamide kinase / adenosylcobinamide-phosphate guanylyltransferase: B6K69_06655. Alternatively: Adenosyl cobinamide + GTP <=> Adenosyl cobinamide phosphate + GDP (R06558, EC 2.7.1.156). Catalysed by adenosylcobinamide kinase / adenosylcobinamide-phosphate guanylyltransferase: B6K69_06655.
  Alternative to steps 3-4: Adenosyl cobyrinate hexaamide <=> Adenosyl cobinamide phosphate. Adenosyl cobyrinate hexaamide + D-1-Aminopropan-2-ol O-phosphate + ATP <=> Adenosyl cobinamide phosphate + ADP + Orthophosphate (R06529, EC 6.3.1.10). Catalysed by cobalamin biosynthesis protein CobC: B6K69_04470; adenosylcobinamide-phosphate synthase: B6K69_12580.
Step 5: Adenosyl cobinamide phosphate <=> Adenosine-GDP-cobinamide. Adenosyl cobinamide phosphate + GTP <=> Adenosine-GDP-cobinamide + Diphosphate (R05222, EC 2.7.7.62). Catalysed by adenosylcobinamide kinase / adenosylcobinamide-phosphate guanylyltransferase: B6K69_06655.
Step 6: New starting compound: Dimethylbenzimidazole <=> N1-(5-Phospho-alpha-D-ribosyl)-5,6-dimethylbenzimidazole. Nicotinate D-ribonucleotide + Dimethylbenzimidazole <=> Nicotinate + N1-(5-Phospho-alpha-D-ribosyl)-5,6-dimethylbenzimidazole + H+ (R04148, EC 2.4.2.21). Catalysed by nicotinate-nucleotide--dimethylbenzimidazole phosphoribosyltransferase: B6K69_16705.
Step 7: N1-(5-Phospho-alpha-D-ribosyl)-5,6-dimethylbenzimidazole <=> alpha-Ribazole. N1-(5-Phospho-alpha-D-ribosyl)-5,6-dimethylbenzimidazole + H2O <=> alpha-Ribazole + Orthophosphate (R04594, EC 3.1.3.73). Catalysed by alpha-ribazole phosphatase: B6K69_06660.
Step 8: Adenosine-GDP-cobinamide + alpha-Ribazole <=> Cobamide coenzyme. Cobamide coenzyme + GMP <=> Adenosine-GDP-cobinamide + alpha-Ribazole (R05223, EC 2.7.8.26). Catalysed by adenosylcobinamide-GDP ribazoletransferase: B6K69_16700.

Reaction sequence 10:
Step 1: D-Glyceraldehyde 3-phosphate + Pyruvate <=> 1-Deoxy-D-xylulose 5-phosphate. Pyruvate + D-Glyceraldehyde 3-phosphate <=> 1-Deoxy-D-xylulose 5-phosphate + CO2 (R05636, EC 2.2.1.7). Catalysed by 1-deoxy-D-xylulose-5-phosphate synthase: B6K69_00235, B6K69_11910.
Step 2: 1-Deoxy-D-xylulose 5-phosphate <=> 2-C-Methyl-D-erythritol 4-phosphate. 2-C-Methyl-D-erythritol 4-phosphate + NADP+ <=> 1-Deoxy-D-xylulose 5-phosphate + NADPH + H+ (R05688, EC 1.1.1.267). Catalysed by 1-deoxy-D-xylulose-5-phosphate reductoisomerase: B6K69_03125.
Step 3: 2-C-Methyl-D-erythritol 4-phosphate <=> 4-(Cytidine 5'-diphospho)-2-C-methyl-D-erythritol. 2-C-Methyl-D-erythritol 4-phosphate + CTP <=> 4-(Cytidine 5'-diphospho)-2-C-methyl-D-erythritol + Diphosphate (R05633, EC 2.7.7.60). Catalysed by 2-C-methyl-D-erythritol 4-phosphate cytidylyltransferase / 2-C-methyl-D-erythritol 2,4-cyclodiphosphate synthase: B6K69_02155.
Step 4: 4-(Cytidine 5'-diphospho)-2-C-methyl-D-erythritol <=> 2-Phospho-4-(cytidine 5'-diphospho)-2-C-methyl-D-erythritol. 4-(Cytidine 5'-diphospho)-2-C-methyl-D-erythritol + ATP <=> 2-Phospho-4-(cytidine 5'-diphospho)-2-C-methyl-D-erythritol + ADP (R05634, EC 2.7.1.148). Catalysed by 4-diphosphocytidyl-2-C-methyl-D-erythritol kinase: B6K69_10465.
Step 5: 2-Phospho-4-(cytidine 5'-diphospho)-2-C-methyl-D-erythritol <=> 2-C-Methyl-D-erythritol 2,4-cyclodiphosphate. 2-Phospho-4-(cytidine 5'-diphospho)-2-C-methyl-D-erythritol <=> 2-C-Methyl-D-erythritol 2,4-cyclodiphosphate + CMP (R05637, EC 4.6.1.12). Catalysed by 2-C-methyl-D-erythritol 4-phosphate cytidylyltransferase / 2-C-methyl-D-erythritol 2,4-cyclodiphosphate synthase: B6K69_02155.
Step 6: 2-C-Methyl-D-erythritol 2,4-cyclodiphosphate <=> 1-Hydroxy-2-methyl-2-butenyl 4-diphosphate. 2-C-Methyl-D-erythritol 2,4-cyclodiphosphate + 2 Reduced ferredoxin <=> 1-Hydroxy-2-methyl-2-butenyl 4-diphosphate + H2O + 2 Oxidized ferredoxin (R08689, EC 1.17.7.1). Catalysed by (E)-4-hydroxy-3-methylbut-2-enyl-diphosphate synthase: B6K69_02745. Alternatively: 1-Hydroxy-2-methyl-2-butenyl 4-diphosphate + H2O + Oxidized flavodoxin <=> 2-C-Methyl-D-erythritol 2,4-cyclodiphosphate + Reduced flavodoxin (R10859, EC 1.17.7.3). Catalysed by (E)-4-hydroxy-3-methylbut-2-enyl-diphosphate synthase: B6K69_02745.
Step 7: 1-Hydroxy-2-methyl-2-butenyl 4-diphosphate <=> Isopentenyl diphosphate. 1-Hydroxy-2-methyl-2-butenyl 4-diphosphate + 2 Reduced ferredoxin + 2 H+ <=> Isopentenyl diphosphate + 2 Oxidized ferredoxin + H2O (R05884, EC 1.17.7.4). Catalysed by 4-hydroxy-3-methylbut-2-en-1-yl diphosphate reductase: B6K69_12655.
Step 8: Isopentenyl diphosphate <=> Dimethylallyl diphosphate (R01123, EC 5.3.3.2). Catalysed by isopentenyl-diphosphate Delta-isomerase: B6K69_03435.

Reaction sequence 11:
Step 1: Phosphoenolpyruvate + D-Erythrose 4-phosphate <=> 2-Dehydro-3-deoxy-D-arabino-heptonate 7-phosphate. Phosphoenolpyruvate + D-Erythrose 4-phosphate + H2O <=> 2-Dehydro-3-deoxy-D-arabino-heptonate 7-phosphate + Orthophosphate (R01826, EC 2.5.1.54). Catalysed by 3-deoxy-7-phosphoheptulonate synthase: B6K69_00710.
Step 2: 2-Dehydro-3-deoxy-D-arabino-heptonate 7-phosphate <=> 3-Dehydroquinate. 2-Dehydro-3-deoxy-D-arabino-heptonate 7-phosphate <=> 3-Dehydroquinate + Orthophosphate (R03083, EC 4.2.3.4). Catalysed by 3-dehydroquinate synthase: B6K69_01405.
Step 3: 3-Dehydroquinate <=> 3-Dehydroshikimate. 3-Dehydroquinate <=> 3-Dehydroshikimate + H2O (R03084, EC 4.2.1.10). Catalysed by 3-dehydroquinate dehydratase II: B6K69_05645.
Step 4: 3-Dehydroshikimate <=> Shikimate. Shikimate + NADP+ <=> 3-Dehydroshikimate + NADPH + H+ (R02413, EC 1.1.1.25). Catalysed by shikimate dehydrogenase: B6K69_10920.
Step 5: Shikimate <=> Shikimate 3-phosphate. ATP + Shikimate <=> ADP + Shikimate 3-phosphate (R02412, EC 2.7.1.71). Catalysed by shikimate kinase: B6K69_01400.
Step 6: Shikimate 3-phosphate <=> 5-O-(1-Carboxyvinyl)-3-phosphoshikimate. Phosphoenolpyruvate + Shikimate 3-phosphate <=> Orthophosphate + 5-O-(1-Carboxyvinyl)-3-phosphoshikimate (R03460, EC 2.5.1.19). Catalysed by 3-phosphoshikimate 1-carboxyvinyltransferase: B6K69_06545.
Step 7: 5-O-(1-Carboxyvinyl)-3-phosphoshikimate <=> Chorismate. 5-O-(1-Carboxyvinyl)-3-phosphoshikimate <=> Chorismate + Orthophosphate (R01714, EC 4.2.3.5). Catalysed by chorismate synthase: B6K69_09855.

Reaction sequence 12:
Step 1: D-Fructose 6-phosphate <=> D-Glucosamine 6-phosphate. L-Glutamine + D-Fructose 6-phosphate <=> L-Glutamate + D-Glucosamine 6-phosphate (R00768, EC 2.6.1.16). Catalysed by glutamine---fructose-6-phosphate transaminase (isomerizing): B6K69_00375, B6K69_10200.
Step 2: D-Glucosamine 6-phosphate <=> alpha-D-Glucosamine 1-phosphate. alpha-D-Glucosamine 1-phosphate <=> D-Glucosamine 6-phosphate (R02060, EC 5.4.2.10). Catalysed by phosphoglucosamine mutase: B6K69_16750.
Step 3: alpha-D-Glucosamine 1-phosphate <=> N-Acetyl-alpha-D-glucosamine 1-phosphate. Acetyl-CoA + alpha-D-Glucosamine 1-phosphate <=> CoA + N-Acetyl-alpha-D-glucosamine 1-phosphate (R05332, EC 2.3.1.157). Catalysed by bifunctional UDP-N-acetylglucosamine pyrophosphorylase / glucosamine-1-phosphate N-acetyltransferase: B6K69_00380.
Step 4: N-Acetyl-alpha-D-glucosamine 1-phosphate <=> UDP-N-acetyl-alpha-D-glucosamine. UTP + N-Acetyl-alpha-D-glucosamine 1-phosphate <=> Diphosphate + UDP-N-acetyl-alpha-D-glucosamine (R00416, EC 2.7.7.23). Catalysed by bifunctional UDP-N-acetylglucosamine pyrophosphorylase / glucosamine-1-phosphate N-acetyltransferase: B6K69_00380.
Step 5: UDP-N-acetyl-alpha-D-glucosamine <=> UDP-N-acetyl-3-(1-carboxyvinyl)-D-glucosamine. Phosphoenolpyruvate + UDP-N-acetyl-alpha-D-glucosamine <=> UDP-N-acetyl-3-(1-carboxyvinyl)-D-glucosamine + Orthophosphate (R00660, EC 2.5.1.7). Catalysed by UDP-N-acetylglucosamine 1-carboxyvinyltransferase: B6K69_06320.
Step 6: UDP-N-acetyl-3-(1-carboxyvinyl)-D-glucosamine <=> UDP-N-acetylmuramate. UDP-N-acetylmuramate + NAD+ <=> UDP-N-acetyl-3-(1-carboxyvinyl)-D-glucosamine + NADH + H+ (R03191, EC 1.3.1.98). Catalysed by UDP-N-acetylmuramate dehydrogenase: B6K69_03985. Alternatively: UDP-N-acetylmuramate + NADP+ <=> UDP-N-acetyl-3-(1-carboxyvinyl)-D-glucosamine + NADPH + H+ (R03192, EC 1.3.1.98). Catalysed by UDP-N-acetylmuramate dehydrogenase: B6K69_03985.

Reaction sequence 13:
Step 1: Chorismate <=> Anthranilate. Chorismate + Ammonia <=> Anthranilate + Pyruvate + H2O (R00985, EC 4.1.3.27). Catalysed by anthranilate synthase component I: B6K69_04700; anthranilate synthase component II: B6K69_03775. Alternatively: Chorismate + L-Glutamine <=> Anthranilate + Pyruvate + L-Glutamate (R00986, EC 4.1.3.27). Catalysed by anthranilate synthase component I: B6K69_04700; anthranilate synthase component II: B6K69_03775.
Step 2: Anthranilate <=> N-(5-Phospho-D-ribosyl)anthranilate. N-(5-Phospho-D-ribosyl)anthranilate + Diphosphate <=> Anthranilate + 5-Phospho-alpha-D-ribose 1-diphosphate (R01073, EC 2.4.2.18). Catalysed by anthranilate phosphoribosyltransferase: B6K69_03780.
Step 3: N-(5-Phospho-D-ribosyl)anthranilate <=> 1-(2-Carboxyphenylamino)-1-deoxy-D-ribulose 5-phosphate (R03509, EC 5.3.1.24). Catalysed by phosphoribosylanthranilate isomerase: B6K69_06540.
Step 4: 1-(2-Carboxyphenylamino)-1-deoxy-D-ribulose 5-phosphate <=> Indoleglycerol phosphate. 1-(2-Carboxyphenylamino)-1-deoxy-D-ribulose 5-phosphate <=> Indoleglycerol phosphate + CO2 + H2O (R03508, EC 4.1.1.48). Catalysed by indole-3-glycerol phosphate synthase: B6K69_03790.
Step 5: Indoleglycerol phosphate <=> L-Tryptophan. L-Serine + Indoleglycerol phosphate <=> L-Tryptophan + D-Glyceraldehyde 3-phosphate + H2O (R02722, EC 4.2.1.20). Catalysed by tryptophan synthase alpha chain: B6K69_13365; tryptophan synthase beta chain: B6K69_06510.

Reaction sequence 14:
Step 1: L-Glutamate <=> N-Acetyl-L-glutamate. Acetyl-CoA + L-Glutamate <=> CoA + N-Acetyl-L-glutamate (R00259, EC 2.3.1.1). Catalysed by glutamate N-acetyltransferase / amino-acid N-acetyltransferase: B6K69_10645.
Step 2: N-Acetyl-L-glutamate <=> N-Acetyl-L-glutamate 5-phosphate. ATP + N-Acetyl-L-glutamate <=> ADP + N-Acetyl-L-glutamate 5-phosphate (R02649, EC 2.7.2.8). Catalysed by acetylglutamate kinase: B6K69_08105.
Step 3: N-Acetyl-L-glutamate 5-phosphate <=> N-Acetyl-L-glutamate 5-semialdehyde. N-Acetyl-L-glutamate 5-semialdehyde + Orthophosphate + NADP+ <=> N-Acetyl-L-glutamate 5-phosphate + NADPH + H+ (R03443, EC 1.2.1.38). Catalysed by N-acetyl-gamma-glutamyl-phosphate reductase: B6K69_01220.
Step 4: N-Acetyl-L-glutamate 5-semialdehyde <=> N-Acetylornithine. N-Acetylornithine + 2-Oxoglutarate <=> N-Acetyl-L-glutamate 5-semialdehyde + L-Glutamate (R02283, EC 2.6.1.11). Catalysed by acetylornithine/N-succinyldiaminopimelate aminotransferase: B6K69_06075.
Step 5: N-Acetylornithine <=> L-Ornithine. N-Acetylornithine + H2O <=> Acetate + L-Ornithine (R00669, EC 3.5.1.16). Catalysed by acetylornithine deacetylase: B6K69_04490, B6K69_13165. Alternatively: N-Acetylornithine + L-Glutamate <=> L-Ornithine + N-Acetyl-L-glutamate (R02282, EC 2.3.1.35). Catalysed by glutamate N-acetyltransferase / amino-acid N-acetyltransferase: B6K69_10645.

Reaction sequence 15:
Step 1: Uracil <=> 5,6-Dihydrouracil. 5,6-Dihydrouracil + NAD+ <=> Uracil + NADH + H+ (R00977, EC 1.3.1.1). Catalysed by dihydropyrimidine dehydrogenase (NAD+) subunit PreT: B6K69_04225; dihydropyrimidine dehydrogenase (NAD+) subunit PreA: B6K69_04215.
Step 2: 5,6-Dihydrouracil <=> 3-Ureidopropionate. 5,6-Dihydrouracil + H2O <=> 3-Ureidopropionate (R02269, EC 3.5.2.2). Catalysed by dihydropyrimidinase: B6K69_04180.
Step 3: 3-Ureidopropionate <=> beta-Alanine. 3-Ureidopropionate + H2O <=> beta-Alanine + CO2 + Ammonia (R00905, EC 3.5.1.6). Catalysed by beta-ureidopropionase / N-carbamoyl-L-amino-acid hydrolase: B6K69_04185.
Step 4: New starting compound: Thymine <=> (R)-5,6-Dihydrothymine. (R)-5,6-Dihydrothymine + NAD+ <=> Thymine + NADH + H+ (R11026, EC 1.3.1.1). Catalysed by dihydropyrimidine dehydrogenase (NAD+) subunit PreT: B6K69_04225; dihydropyrimidine dehydrogenase (NAD+) subunit PreA: B6K69_04215.
Step 5: (R)-5,6-Dihydrothymine <=> (R)-3-Ureidoisobutyrate. (R)-5,6-Dihydrothymine + H2O <=> (R)-3-Ureidoisobutyrate (R03055, EC 3.5.2.2). Catalysed by dihydropyrimidinase: B6K69_04180.
Step 6: (R)-3-Ureidoisobutyrate <=> (R)-3-Amino-2-methylpropanoate. (R)-3-Ureidoisobutyrate + H2O <=> (R)-3-Amino-2-methylpropanoate + CO2 + Ammonia (R04666, EC 3.5.1.6). Catalysed by beta-ureidopropionase / N-carbamoyl-L-amino-acid hydrolase: B6K69_04185.

Reaction sequence 16 (genes listed for only part of it):
Step 1: Geranylgeranyl diphosphate <=> Prephytoene diphosphate. 2 Geranylgeranyl diphosphate <=> Diphosphate + Prephytoene diphosphate (R02065, EC 2.5.1.32). Catalysed by 15-cis-phytoene synthase: B6K69_02455, B6K69_03405.
Step 2: Prephytoene diphosphate <=> 15-cis-Phytoene. Prephytoene diphosphate <=> Diphosphate + 15-cis-Phytoene (R04218, EC 2.5.1.32). Catalysed by 15-cis-phytoene synthase: B6K69_02455, B6K69_03405.
Step 3: 15-cis-Phytoene <=> 15,9'-dicis-Phytofluene. Reaction R09653. No gene is listed for this step.
Step 4: 15,9'-dicis-Phytofluene <=> 9,15,9'-tricis-zeta-Carotene. Reaction R09654. No gene is listed for this step.
Step 5: 9,15,9'-tricis-zeta-Carotene <=> 9,9'-dicis-zeta-Carotene. Reaction R09655. No gene is listed for this step.
Step 6: 9,9'-dicis-zeta-Carotene <=> 7,9,9'-tricis-Neurosporene. Reaction R09656. No gene is listed for this step.
Step 7: 7,9,9'-tricis-Neurosporene <=> 7,9,7',9'-tetracis-Lycopene. Reaction R09658. No gene is listed for this step.
Step 8: 7,9,7',9'-tetracis-Lycopene <=> Lycopene. Reaction R07512. No gene is listed for this step.
Step 9: From the product of step 2: 15-cis-Phytoene <=> all-trans-Phytofluene. 15-cis-Phytoene + Acceptor <=> all-trans-Phytofluene + Reduced acceptor (R09692, EC 1.3.99.28, 1.3.99.29, 1.3.99.31). Catalysed by phytoene desaturase: B6K69_03410.
Step 10: all-trans-Phytofluene <=> all-trans-zeta-Carotene. all-trans-Phytofluene + Acceptor <=> all-trans-zeta-Carotene + Reduced acceptor (R04787, EC 1.3.99.28, 1.3.99.29, 1.3.99.31). Catalysed by phytoene desaturase: B6K69_03410.
Step 11: all-trans-zeta-Carotene <=> all-trans-Neurosporene. all-trans-zeta-Carotene + Reduced acceptor + Oxygen <=> all-trans-Neurosporene + 2 H2O + Acceptor (R04798, EC 1.3.99.26, 1.3.99.28, 1.3.99.31). Catalysed by phytoene desaturase: B6K69_03410.
Step 12: all-trans-Neurosporene <=> Lycopene. all-trans-Neurosporene + Reduced acceptor + Oxygen <=> Lycopene + Acceptor + 2 H2O (R04800, EC 1.3.99.26, 1.3.99.31). Catalysed by phytoene desaturase: B6K69_03410.

Reaction sequence 17 (genes listed for only part of it):
Step 1: AMP <=> IMP. Reaction R00181. No gene is listed for this step.
Step 2: IMP <=> Inosine. IMP + H2O <=> Inosine + Orthophosphate (R01126, EC 3.1.3.5). Catalysed by 5'/3'-nucleotidase: B6K69_02830; 5'-nucleotidase / UDP-sugar diphosphatase: B6K69_07485.
Step 3: From the substrate of step 1: AMP <=> Adenosine. AMP + H2O <=> Adenosine + Orthophosphate (R00183, EC 3.1.3.5). Catalysed by 5'/3'-nucleotidase: B6K69_02830; 5'-nucleotidase / UDP-sugar diphosphatase: B6K69_07485.
Step 4: Adenosine <=> Inosine. Adenosine + H2O <=> Inosine + Ammonia (R01560, EC 3.5.4.4). Catalysed by adenosine deaminase: B6K69_14860; purine-nucleoside/S-methyl-5'-thioadenosine phosphorylase / adenosine deaminase: B6K69_08430.
Step 5: Inosine <=> Hypoxanthine. Inosine + Orthophosphate <=> Hypoxanthine + alpha-D-Ribose 1-phosphate (R01863, EC 2.4.2.1). Catalysed by purine-nucleoside phosphorylase: B6K69_06965; purine-nucleoside phosphorylase: B6K69_07545; purine-nucleoside/S-methyl-5'-thioadenosine phosphorylase / adenosine deaminase: B6K69_08430.
Step 6: Hypoxanthine <=> Xanthine. Hypoxanthine + NAD+ + H2O <=> Xanthine + NADH + H+ (R01768, EC 1.17.1.4). Catalysed by xanthine dehydrogenase small subunit: B6K69_07325; xanthine dehydrogenase large subunit: B6K69_07330.
Step 7: Xanthine <=> Urate. Xanthine + NAD+ + H2O <=> Urate + NADH + H+ (R02103, EC 1.17.1.4). Catalysed by xanthine dehydrogenase small subunit: B6K69_07325; xanthine dehydrogenase large subunit: B6K69_07330.

Reaction sequence 18:
Step 1: Lycopene <=> 1-Hydroxy-1,2-dihydrolycopene. Lycopene + H2O <=> 1-Hydroxy-1,2-dihydrolycopene (R07519, EC 4.2.1.131). Catalysed by carotenoid 1,2-hydratase: B6K69_00165.
Step 2: 1-Hydroxy-1,2-dihydrolycopene <=> 3,4-Dehydrorhodopin. 1-Hydroxy-1,2-dihydrolycopene + Acceptor <=> 3,4-Dehydrorhodopin + Reduced acceptor (R07520, EC 1.3.99.27). Catalysed by 1-hydroxycarotenoid 3,4-desaturase: B6K69_00170.
Step 3: 3,4-Dehydrorhodopin <=> Anhydrorhodovibrin. 3,4-Dehydrorhodopin + S-Adenosyl-L-methionine <=> Anhydrorhodovibrin + S-Adenosyl-L-homocysteine (R07521, EC 2.1.1.210). Catalysed by demethylspheroidene O-methyltransferase: B6K69_00180.
Step 4: Anhydrorhodovibrin <=> Rhodovibrin. Anhydrorhodovibrin + H2O <=> Rhodovibrin (R07522, EC 4.2.1.131). Catalysed by carotenoid 1,2-hydratase: B6K69_00165.
Step 5: Rhodovibrin <=> Hydroxyspirilloxanthin (R07523, EC 1.3.99.27). Catalysed by 1-hydroxycarotenoid 3,4-desaturase: B6K69_00170.
Step 6: Hydroxyspirilloxanthin <=> Spirilloxanthin. Hydroxyspirilloxanthin + S-Adenosyl-L-methionine <=> Spirilloxanthin + S-Adenosyl-L-homocysteine (R07524, EC 2.1.1.210). Catalysed by demethylspheroidene O-methyltransferase: B6K69_00180.

Reaction sequence 19:
Step 1: IMP <=> Xanthosine 5'-phosphate. IMP + NAD+ + H2O <=> Xanthosine 5'-phosphate + NADH + H+ (R01130, EC 1.1.1.205). Catalysed by IMP dehydrogenase: B6K69_02385.
Step 2: Xanthosine 5'-phosphate <=> GMP. ATP + Xanthosine 5'-phosphate + Ammonia <=> AMP + Diphosphate + GMP (R01230, EC 6.3.5.2). Catalysed by GMP synthase (glutamine-hydrolysing): B6K69_02225. Alternatively: ATP + Xanthosine 5'-phosphate + L-Glutamine + H2O <=> AMP + Diphosphate + GMP + L-Glutamate (R01231, EC 6.3.5.2). Catalysed by GMP synthase (glutamine-hydrolysing): B6K69_02225.
Step 3: GMP <=> GDP. ATP + GMP <=> ADP + GDP (R00332, EC 2.7.4.8). Catalysed by guanylate kinase: B6K69_00725.
Step 4: GDP <=> GTP. ATP + GDP <=> ADP + GTP (R00330, EC 2.7.4.6). Catalysed by nucleoside-diphosphate kinase: B6K69_01875.

Reaction sequence 20:
Step 1: UMP <=> UDP. ATP + UMP <=> ADP + UDP (R00158, EC 2.7.4.22). Catalysed by uridylate kinase: B6K69_03145.
Step 2: UDP <=> UTP. ATP + UDP <=> ADP + UTP (R00156, EC 2.7.4.6). Catalysed by nucleoside-diphosphate kinase: B6K69_01875.
Step 3: UTP <=> CTP. ATP + UTP + Ammonia <=> ADP + Orthophosphate + CTP (R00571, EC 6.3.4.2). Catalysed by CTP synthase: B6K69_16395. Alternatively: ATP + UTP + L-Glutamine + H2O <=> ADP + Orthophosphate + CTP + L-Glutamate (R00573, EC 6.3.4.2). Catalysed by CTP synthase: B6K69_16395.
Step 4: CTP <=> CDP. ATP + CDP <=> ADP + CTP (R00570, EC 2.7.4.6). Catalysed by nucleoside-diphosphate kinase: B6K69_01875.

Reaction sequence 21:
Step 1: Pantothenate <=> D-4'-Phosphopantothenate. ATP + Pantothenate <=> ADP + D-4'-Phosphopantothenate (R03018, EC 2.7.1.33). Catalysed by type III pantothenate kinase: B6K69_00525.
Step 2: D-4'-Phosphopantothenate <=> (R)-4'-Phosphopantothenoyl-L-cysteine. CTP + D-4'-Phosphopantothenate + L-Cysteine <=> CMP + Diphosphate + (R)-4'-Phosphopantothenoyl-L-cysteine (R04231, EC 6.3.2.5). Catalysed by phosphopantothenoylcysteine decarboxylase / phosphopantothenate---cysteine ligase: B6K69_06640.
Step 3: (R)-4'-Phosphopantothenoyl-L-cysteine <=> Pantetheine 4'-phosphate. (R)-4'-Phosphopantothenoyl-L-cysteine <=> Pantetheine 4'-phosphate + CO2 (R03269, EC 4.1.1.36). Catalysed by phosphopantothenoylcysteine decarboxylase / phosphopantothenate---cysteine ligase: B6K69_06640.
Step 4: Pantetheine 4'-phosphate <=> Dephospho-CoA. ATP + Pantetheine 4'-phosphate <=> Diphosphate + Dephospho-CoA (R03035, EC 2.7.7.3). Catalysed by pantetheine-phosphate adenylyltransferase: B6K69_02320.
Step 5: Dephospho-CoA <=> CoA. ATP + Dephospho-CoA <=> ADP + CoA (R00130, EC 2.7.1.24). Catalysed by dephospho-CoA kinase: B6K69_10925.

Reaction sequence 22:
Step 1: D-Galactonate <=> 2-Dehydro-3-deoxy-D-galactonate. D-Galactonate <=> 2-Dehydro-3-deoxy-D-galactonate + H2O (R03033, EC 4.2.1.6). Catalysed by galactonate dehydratase: B6K69_14510.
Step 2: 2-Dehydro-3-deoxy-D-galactonate <=> 2-Dehydro-3-deoxy-6-phospho-D-galactonate. ATP + 2-Dehydro-3-deoxy-D-galactonate <=> ADP + 2-Dehydro-3-deoxy-6-phospho-D-galactonate (R03387, EC 2.7.1.58). Catalysed by 2-dehydro-3-deoxygalactonokinase: B6K69_04590.
Step 3: 2-Dehydro-3-deoxy-6-phospho-D-galactonate <=> D-Glyceraldehyde 3-phosphate. 2-Dehydro-3-deoxy-6-phospho-D-galactonate <=> Pyruvate + D-Glyceraldehyde 3-phosphate (R01064, EC 4.1.2.21). Catalysed by 2-dehydro-3-deoxyphosphogalactonate aldolase: B6K69_04585.
Step 4: D-Glyceraldehyde 3-phosphate <=> 3-Phospho-D-glyceroyl phosphate. Reaction R01061 (B6K69_02310, B6K69_09505, B6K69_13215), as in step 3 of reaction sequence 3.
Step 5: 3-Phospho-D-glyceroyl phosphate <=> 3-Phospho-D-glycerate. Reaction R01512 (B6K69_01110), as in step 2 of reaction sequence 3.

Reaction sequence 23:
Step 1: GTP <=> (8S)-3',8-Cyclo-7,8-dihydroguanosine 5'-triphosphate. GTP + S-Adenosyl-L-methionine + Reduced acceptor <=> (8S)-3',8-Cyclo-7,8-dihydroguanosine 5'-triphosphate + 5'-Deoxyadenosine + L-Methionine + Acceptor (R09394, EC 4.1.99.22). Catalysed by GTP 3',8-cyclase: B6K69_00355.
Step 2: (8S)-3',8-Cyclo-7,8-dihydroguanosine 5'-triphosphate <=> Precursor Z. (8S)-3',8-Cyclo-7,8-dihydroguanosine 5'-triphosphate + H2O <=> Precursor Z + Diphosphate (R11372, EC 4.6.1.17). Catalysed by cyclic pyranopterin monophosphate synthase: B6K69_03795.
Step 3: Precursor Z <=> Molybdopterin. Precursor Z + 2 Thiocarboxy-[sulfur-carrier protein] <=> Molybdopterin + 2 Sulfur-carrier protein (R09395, EC 2.8.1.12). Catalysed by molybdopterin synthase catalytic subunit: B6K69_08755.
Step 4: Molybdopterin <=> Adenylated molybdopterin. ATP + Molybdopterin <=> Diphosphate + Adenylated molybdopterin (R09726, EC 2.7.7.75). Catalysed by molybdopterin adenylyltransferase: B6K69_14115.
Step 5: Adenylated molybdopterin <=> Molybdoenzyme molybdenum cofactor. Adenylated molybdopterin + Molybdate <=> Molybdoenzyme molybdenum cofactor + AMP + H2O (R09735, EC 2.10.1.1). Catalysed by molybdopterin molybdotransferase: B6K69_03800.

Reaction sequence 24:
Step 1: IMP <=> N6-(1,2-Dicarboxyethyl)-AMP. GTP + IMP + L-Aspartate <=> GDP + Orthophosphate + N6-(1,2-Dicarboxyethyl)-AMP (R01135, EC 6.3.4.4). Catalysed by adenylosuccinate synthase: B6K69_16425.
Step 2: N6-(1,2-Dicarboxyethyl)-AMP <=> AMP. N6-(1,2-Dicarboxyethyl)-AMP <=> Fumarate + AMP (R01083, EC 4.3.2.2). Catalysed by adenylosuccinate lyase: B6K69_00770.
Step 3: AMP <=> ADP. ATP + AMP <=> 2 ADP (R00127, EC 2.7.4.3). Catalysed by adenylate kinase: B6K69_07120, B6K69_08185.
Step 4: ADP <=> ATP. ATP + NDP <=> ADP + Nucleoside triphosphate (R00331, EC 2.7.4.6). Catalysed by nucleoside-diphosphate kinase: B6K69_01875.

Reaction sequence 25:
Step 1: Tetrahydrofolate <=> 5,10-Methylenetetrahydrofolate. 5,10-Methylenetetrahydrofolate + Glycine + H2O <=> Tetrahydrofolate + L-Serine (R00945, EC 2.1.2.1). Catalysed by glycine hydroxymethyltransferase: B6K69_07555, glyA (B6K69_14815).
Step 2: 5,10-Methylenetetrahydrofolate <=> 5,10-Methenyltetrahydrofolate. 5,10-Methylenetetrahydrofolate + NADP+ <=> 5,10-Methenyltetrahydrofolate + NADPH (R01220, EC 1.5.1.5). Catalysed by methylenetetrahydrofolate dehydrogenase (NADP+) / methenyltetrahydrofolate cyclohydrolase: B6K69_14330, B6K69_14335.
Step 3: 5,10-Methenyltetrahydrofolate <=> 10-Formyltetrahydrofolate. 5,10-Methenyltetrahydrofolate + H2O <=> 10-Formyltetrahydrofolate + H+ (R01655, EC 3.5.4.9). Catalysed by methylenetetrahydrofolate dehydrogenase (NADP+) / methenyltetrahydrofolate cyclohydrolase: B6K69_14330, B6K69_14335.
Step 4: 10-Formyltetrahydrofolate <=> Tetrahydrofolate. Tetrahydrofolate + Formate + ATP <=> ADP + Orthophosphate + 10-Formyltetrahydrofolate (R00943, EC 6.3.4.3). Catalysed by formate--tetrahydrofolate ligase: B6K69_14320.

Reaction sequence 26:
Step 1: beta-D-Glucose 6-phosphate <=> D-Glucono-1,5-lactone 6-phosphate. beta-D-Glucose 6-phosphate + NADP+ <=> D-Glucono-1,5-lactone 6-phosphate + NADPH + H+ (R02736, EC 1.1.1.363, 1.1.1.49). Catalysed by glucose-6-phosphate 1-dehydrogenase: B6K69_02545.
Step 2: D-Glucono-1,5-lactone 6-phosphate <=> 6-Phospho-D-gluconate. D-Glucono-1,5-lactone 6-phosphate + H2O <=> 6-Phospho-D-gluconate (R02035, EC 3.1.1.31). Catalysed by 6-phosphogluconolactonase: B6K69_02540.
Step 3: 6-Phospho-D-gluconate <=> 2-Dehydro-3-deoxy-6-phospho-D-gluconate. 6-Phospho-D-gluconate <=> 2-Dehydro-3-deoxy-6-phospho-D-gluconate + H2O (R02036, EC 4.2.1.12). Catalysed by phosphogluconate dehydratase: B6K69_00575.
Step 4: 2-Dehydro-3-deoxy-6-phospho-D-gluconate <=> D-Glyceraldehyde 3-phosphate + Pyruvate (R05605, EC 4.1.2.14). Catalysed by 2-dehydro-3-deoxyphosphogluconate aldolase / (4S)-4-hydroxy-2-oxoglutarate aldolase: B6K69_00570.

Reaction sequence 27:
Step 1: Glycine + Lipoylprotein <=> [Protein]-S8-aminomethyldihydrolipoyllysine + CO2 (R03425, EC 1.4.4.2). Catalysed by glycine cleavage system P protein (glycine dehydrogenase): B6K69_06355.
Step 2: [Protein]-S8-aminomethyldihydrolipoyllysine + Tetrahydrofolate <=> Dihydrolipoylprotein + 5,10-Methylenetetrahydrofolate + Ammonia (R04125, EC 2.1.2.10). Catalysed by glycine cleavage system T protein (aminomethyltransferase): gcvT (B6K69_06365), B6K69_14745.
Step 3: Dihydrolipoylprotein <=> Lipoylprotein. Dihydrolipoylprotein + NAD+ <=> Lipoylprotein + NADH + H+ (R03815, EC 1.8.1.4). Catalysed by dihydrolipoyl dehydrogenase: B6K69_02670, B6K69_07705.
Step 4: From the substrate of step 2: Glycine + Tetrahydrofolate <=> Ammonia + 5,10-Methylenetetrahydrofolate. Glycine + Tetrahydrofolate + NAD+ <=> 5,10-Methylenetetrahydrofolate + Ammonia + CO2 + NADH + H+ (R01221, EC 1.4.1.27). Catalysed by glycine cleavage system P protein (glycine dehydrogenase): B6K69_06355; dihydrolipoyl dehydrogenase: B6K69_02670, B6K69_07705; glycine cleavage system T protein (aminomethyltransferase): gcvT, B6K69_14745; glycine cleavage system H protein: B6K69_06360.

Reaction sequence 28:
Step 1: 3-Methyl-2-oxobutanoic acid + Acetyl-CoA <=> alpha-Isopropylmalate. alpha-Isopropylmalate + CoA <=> Acetyl-CoA + 3-Methyl-2-oxobutanoic acid + H2O (R01213, EC 2.3.3.13). Catalysed by 2-isopropylmalate synthase: B6K69_14200.
Step 2: alpha-Isopropylmalate => (2R,3S)-3-Isopropylmalate. alpha-Isopropylmalate <=> 2-Isopropylmaleate + H2O (R03968, EC 4.2.1.33). Catalysed by 3-isopropylmalate/(R)-2-methylmalate dehydratase large subunit: B6K69_11535; 3-isopropylmalate/(R)-2-methylmalate dehydratase small subunit: B6K69_11545. Then: (2R,3S)-3-Isopropylmalate <=> 2-Isopropylmaleate + H2O (R04001, EC 4.2.1.33). Catalysed by 3-isopropylmalate/(R)-2-methylmalate dehydratase large subunit: B6K69_11535; 3-isopropylmalate/(R)-2-methylmalate dehydratase small subunit: B6K69_11545.
Step 3: (2R,3S)-3-Isopropylmalate <=> 4-Methyl-2-oxopentanoate. (2R,3S)-3-Isopropylmalate + NAD+ <=> (2S)-2-Isopropyl-3-oxosuccinate + NADH + H+ (R04426, EC 1.1.1.85). Catalysed by 3-isopropylmalate dehydrogenase: B6K69_11560. Then: 4-Methyl-2-oxopentanoate + CO2 <=> (2S)-2-Isopropyl-3-oxosuccinate (R01652). Non-enzymatic.

Reaction sequence 29 (genes listed for only part of it):
Step 1: Acetyl-CoA <=> Malonyl-CoA. ATP + Acetyl-CoA + HCO3- <=> ADP + Orthophosphate + Malonyl-CoA (R00742, EC 6.4.1.2). Catalysed by acetyl-CoA carboxylase, biotin carboxylase subunit: B6K69_04235; acetyl-CoA carboxylase carboxyl transferase subunit alpha: B6K69_09740; acetyl-CoA carboxylase carboxyl transferase subunit beta: B6K69_11500; acetyl-CoA carboxylase biotin carboxyl carrier protein: B6K69_04230.
Step 2: Malonyl-CoA <=> Malonyl-[acyl-carrier protein]. Malonyl-CoA + Acyl-carrier protein <=> CoA + Malonyl-[acyl-carrier protein] (R01626, EC 2.3.1.39). Catalysed by [acyl-carrier-protein] S-malonyltransferase: B6K69_01755, B6K69_10545.
Step 3: From the substrate of step 1: Acetyl-CoA <=> Acetyl-[acyl-carrier protein]. Reaction R01624. No gene is listed for this step.
Step 4: Acetyl-[acyl-carrier protein] + Malonyl-[acyl-carrier protein] <=> Acetoacetyl-[acp]. Reaction R04355 (B6K69_06125, B6K69_00970), as in step 1 of reaction sequence 1.
  Alternative to steps 3-4: Acetyl-CoA + Malonyl-[acyl-carrier protein] <=> Acetoacetyl-[acp]. Acetyl-CoA + Malonyl-[acyl-carrier protein] <=> Acetoacetyl-[acp] + CoA + CO2 (R10707, EC 2.3.1.180). Catalysed by 3-oxoacyl-[acyl-carrier-protein] synthase III: B6K69_01290, B6K69_16240.

Reaction sequence 30:
Step 1: D-Glucose 1-phosphate <=> dTDP-glucose. dTTP + D-Glucose 1-phosphate <=> Diphosphate + dTDP-glucose (R02328, EC 2.7.7.24). Catalysed by glucose-1-phosphate thymidylyltransferase: B6K69_12135.
Step 2: dTDP-glucose <=> dTDP-4-oxo-6-deoxy-D-glucose. dTDP-glucose <=> dTDP-4-oxo-6-deoxy-D-glucose + H2O (R06513, EC 4.2.1.46). Catalysed by dTDP-glucose 4,6-dehydratase: B6K69_12125.
Step 3: dTDP-4-oxo-6-deoxy-D-glucose <=> dTDP-4-dehydro-beta-L-rhamnose (R06514, EC 5.1.3.13). Catalysed by dTDP-4-dehydrorhamnose 3,5-epimerase: B6K69_12120, B6K69_17085.
Step 4: dTDP-4-dehydro-beta-L-rhamnose <=> dTDP-L-rhamnose. dTDP-L-rhamnose + NADP+ <=> dTDP-4-dehydro-beta-L-rhamnose + NADPH + H+ (R02777, EC 1.1.1.133). Catalysed by dTDP-4-dehydrorhamnose reductase: B6K69_12130.

Name of this pathway: Metabolic pathways - Pseudogemmobacter blasticus
KEGG pathway rbl01100
